pentachlorophenol degradation in an organism or community that the file does not name
Subsystem of GCA_900200035.1 (dienerlab/2026_strain_course), a genome-scale metabolic model of an organism or community that the file does not name. It holds 28 reactions and 18 genes.

reaction | equation | compartment | EC | gene rule | PMID
3-oxoadipate:NAD+ oxidoreductase | H+ + NADH + Maleylacetate -> NAD + 3-Oxoadipate | cytosol | 1.3.1.32 | FZTC01000010_1_132 or FZTC01000010_1_88 or FZTC01000012_1_65 or FZTC01000014_1_61 or FZTC01000014_1_76 or FZTC01000015_1_42 or FZTC01000015_1_516 or FZTC01000017_1_115 or FZTC01000019_1_121 or FZTC01000019_1_164 or FZTC01000019_1_171 or FZTC01000019_1_464 or FZTC01000019_1_53 | -
3-oxoadipate:NADP+ oxidoreductase | H+ + NADPH + Maleylacetate -> NADP + 3-Oxoadipate | cytosol | 1.3.1.32 | FZTC01000010_1_132 or FZTC01000010_1_88 or FZTC01000012_1_65 or FZTC01000014_1_61 or FZTC01000014_1_76 or FZTC01000015_1_42 or FZTC01000015_1_516 or FZTC01000017_1_115 or FZTC01000019_1_121 or FZTC01000019_1_164 or FZTC01000019_1_171 or FZTC01000019_1_464 or FZTC01000019_1_53 | -
S-(2,2-dichloro-1-hydroxy)ethyl-glutathione 2,2-dichloroacetaldehyde-lyase (glutathione-forming) | S-(2,2-Dichloro-1-hydroxy)ethyl glutathione -> GSH + 2,2-Dichloroacetaldehyde | cytosol | 2.5.1.18 | FZTC01000014_1_29 or FZTC01000015_1_806 or FZTC01000019_1_624 or FZTC01000022_1_224 | -
rxn03702 | 2 GSH + Tetrachlorohydroquinone <-> H+ + Oxidized glutathione + Cl- + 2,3,6-Trichlorohydroquinone | cytosol | 1.8.5.7 | FZTC01000034_1_267 | -
rxn03703 | 2 GSH + 2,3,6-Trichlorohydroquinone <-> H+ + Oxidized glutathione + Cl- + 2,6-Dichlorohydroquinone | cytosol | 2.5.1.18 | FZTC01000014_1_29 or FZTC01000015_1_806 or FZTC01000019_1_624 or FZTC01000022_1_224 | -
1,1-dichloroethylene-epoxide:glutathione S-(chloroepoxyethyl)transferase [2-(S-glutathionyl)acetyl-chloride-forming] | GSH + 2,2-Dichlorooxirane <-> H+ + Cl- + 2-(S-Glutathionyl)acetyl chloride | cytosol | 2.5.1.18 | FZTC01000014_1_29 or FZTC01000015_1_806 or FZTC01000019_1_624 or FZTC01000022_1_224 | -
chloroacetyl-chloride:glutathione S-chloroacetyltransferase | GSH + Chloroacetyl chloride <-> H+ + Cl- + S-(2-Chloroacetyl)glutathione | cytosol | 2.5.1.18 | FZTC01000014_1_29 or FZTC01000015_1_806 or FZTC01000019_1_624 or FZTC01000022_1_224 | -
trichloroethene:glutathione S-(1,2-dichlorovinyl)transferase | GSH + TCE <-> H+ + Cl- + DCVG | cytosol | 2.5.1.18 | FZTC01000014_1_29 or FZTC01000015_1_806 or FZTC01000019_1_624 or FZTC01000022_1_224 | -
2-(S-glutathionyl)acetyl-chloride:glutathione 2-(S-glutathionyl)acetyltransferase | GSH + 2-(S-Glutathionyl)acetyl chloride <-> H+ + Cl- + 2-(S-Glutathionyl)acetyl glutathione | cytosol | 2.5.1.18 | FZTC01000014_1_29 or FZTC01000015_1_806 or FZTC01000019_1_624 or FZTC01000022_1_224 | -
(1R)-hydroxy-(2R)-glutathionyl-1,2-dihydronaphthalene glutathione-lyase (epoxide-forming) | GSH + (1R,2S)-Naphthalene epoxide <-> (1R)-Hydroxy-(2R)-glutathionyl-1,2-dihydronaphthalene | cytosol | 2.5.1.18 | FZTC01000014_1_29 or FZTC01000015_1_806 or FZTC01000019_1_624 or FZTC01000022_1_224 | -
(1R)-glutathionyl-(2R)-hydroxy-1,2-dihydronaphthalene glutathione-lyase (epoxide-forming) | GSH + (1S,2R)-Naphthalene epoxide <-> (1R)-Glutathionyl-(2R)-hydroxy-1,2-dihydronaphthalene | cytosol | 2.5.1.18 | FZTC01000014_1_29 or FZTC01000015_1_806 or FZTC01000019_1_624 or FZTC01000022_1_224 | -
(1S)-hydroxy-(2S)-glutathionyl-1,2-dihydronaphthalene glutathione-lyase (epoxide-forming) | GSH + (1S,2R)-Naphthalene epoxide <-> (1S)-Hydroxy-(2S)-glutathionyl-1,2-dihydronaphthalene | cytosol | 2.5.1.18 | FZTC01000014_1_29 or FZTC01000015_1_806 or FZTC01000019_1_624 or FZTC01000022_1_224 | -
1-nitro-7-hydroxy-8-glutathionyl-7,8-dihydronaphthalene glutathione-lyase (epoxide-forming) | GSH + 1-Nitronaphthalene-7,8-oxide <-> 1-Nitro-7-hydroxy-8-glutathionyl-7,8-dihydronaphthalene | cytosol | 2.5.1.18 | FZTC01000014_1_29 or FZTC01000015_1_806 or FZTC01000019_1_624 or FZTC01000022_1_224 | -
1-nitro-7-glutathionyl-8-hydroxy-7,8-dihydronaphthalene glutathione-lyase (epoxide-forming) | GSH + 1-Nitronaphthalene-7,8-oxide <-> 1-Nitro-7-glutathionyl-8-hydroxy-7,8-dihydronaphthalene | cytosol | 2.5.1.18 | FZTC01000014_1_29 or FZTC01000015_1_806 or FZTC01000019_1_624 or FZTC01000022_1_224 | -
1-nitro-5-hydroxy-6-glutathionyl-5,6-dihydronaphthalene glutathione-lyase (epoxide-forming) | GSH + 1-Nitronaphthalene-5,6-oxide <-> 1-Nitro-5-hydroxy-6-glutathionyl-5,6-dihydronaphthalene | cytosol | 2.5.1.18 | FZTC01000014_1_29 or FZTC01000015_1_806 or FZTC01000019_1_624 or FZTC01000022_1_224 | -
1-nitro-5-glutathionyl-6-hydroxy-5,6-dihydronaphthalene glutathione-lyase (epoxide-forming) | GSH + 1-Nitronaphthalene-5,6-oxide <-> 1-Nitro-5-glutathionyl-6-hydroxy-5,6-dihydronaphthalene | cytosol | 2.5.1.18 | FZTC01000014_1_29 or FZTC01000015_1_806 or FZTC01000019_1_624 or FZTC01000022_1_224 | -
3,4-dihydro-3-hydroxy-4-S-glutathionyl bromobenzene glutathione-lyase (epoxide-forming) | GSH + Bromobenzene-3,4-oxide <-> 3,4-Dihydro-3-hydroxy-4-S-glutathionyl bromobenzene | cytosol | 2.5.1.18 | FZTC01000014_1_29 or FZTC01000015_1_806 or FZTC01000019_1_624 or FZTC01000022_1_224 | -
2,3-dihydro-2-S-glutathionyl-3-hydroxy bromobenzene glutathione-lyase (epoxide-forming) | GSH + Bromobenzene-2,3-oxide <-> 2,3-Dihydro-2-S-glutathionyl-3-hydroxy bromobenzene | cytosol | 2.5.1.18 | FZTC01000014_1_29 or FZTC01000015_1_806 or FZTC01000019_1_624 or FZTC01000022_1_224 | -
4,5-dihydro-4-hydroxy-5-S-glutathionyl-benzo[a]pyrene glutathione-lyase (epoxide-forming) | GSH + Benzo[a]pyrene-4,5-oxide <-> 4,5-Dihydro-4-hydroxy-5-S-glutathionyl-benzo[a]pyrene | cytosol | 2.5.1.18 | FZTC01000014_1_29 or FZTC01000015_1_806 or FZTC01000019_1_624 or FZTC01000022_1_224 | -
7,8-dihydro-7-hydroxy-8-S-glutathionyl-benzo[a]pyrene hydrolase | GSH + Benzo[a]pyrene-7,8-diol <-> H2O + 7,8-Dihydro-7-hydroxy-8-S-glutathionyl-benzo[a]pyrene | cytosol | 2.5.1.18 | FZTC01000014_1_29 or FZTC01000015_1_806 or FZTC01000019_1_624 or FZTC01000022_1_224 | -
7,8-dihydro-7-hydroxy-8-S-glutathionyl-benzo[a]pyrene hydrolase | GSH + Benzo[a]pyrene-cis-7,8-dihydrodiol <-> H2O + 7,8-Dihydro-7-hydroxy-8-S-glutathionyl-benzo[a]pyrene | cytosol | 2.5.1.18 | FZTC01000014_1_29 or FZTC01000015_1_806 or FZTC01000019_1_624 or FZTC01000022_1_224 | -
1,2-dibromoethane:glutathione ethylenetransferase (episulfonium-forming) | GSH + 1,2-Dibromoethane <-> H+ + 2 HBr + Glutathione episulfonium ion | cytosol | 2.5.1.18 | FZTC01000014_1_29 or FZTC01000015_1_806 or FZTC01000019_1_624 or FZTC01000022_1_224 | -
2-bromoacetaldehyde:glutathione S-(formylmethyl)transferase | GSH + 2-Bromoacetaldehyde <-> H+ + HBr + S-(Formylmethyl)glutathione | cytosol | 2.5.1.18 | FZTC01000014_1_29 or FZTC01000015_1_806 or FZTC01000019_1_624 or FZTC01000022_1_224 | -
RX:glutathione R-transferase | GSH + RX <-> H+ + HX + R-S-Glutathione | cytosol | 2.5.1.18 | FZTC01000014_1_29 or FZTC01000015_1_806 or FZTC01000019_1_624 or FZTC01000022_1_224 | -
R-nitrile:glutathione R-transferase | GSH + R-CN <-> H+ + HCN + R-S-Glutathione | cytosol | 2.5.1.18 | FZTC01000014_1_29 or FZTC01000015_1_806 or FZTC01000019_1_624 or FZTC01000022_1_224 | -
4-glutathionyl cyclophosphamide hydrolase | GSH + Aldophosphamide -> H2O + 4-Glutathionyl cyclophosphamide | cytosol | 2.5.1.18 | FZTC01000014_1_29 or FZTC01000015_1_806 or FZTC01000019_1_624 or FZTC01000022_1_224 | -
glutathione-S-transferase | GSH + 2,3-Epoxyaflatoxin B1 <-> Aflatoxin B1exo-8,9-epoxide-GSH | cytosol | 2.5.1.18 | FZTC01000014_1_29 or FZTC01000015_1_806 or FZTC01000019_1_624 or FZTC01000022_1_224 | -
maleylacetate reductase | H+ + NADH + 5-Methylmaleylacetate -> NAD + 2-Methyl-3-oxoadipate | cytosol | 1.3.1.32 | FZTC01000010_1_132 or FZTC01000010_1_88 or FZTC01000012_1_65 or FZTC01000014_1_61 or FZTC01000014_1_76 or FZTC01000015_1_42 or FZTC01000015_1_516 or FZTC01000017_1_115 or FZTC01000019_1_121 or FZTC01000019_1_164 or FZTC01000019_1_171 or FZTC01000019_1_464 or FZTC01000019_1_53 | -